One subsystem of MAG9 (Sahak212/metabolic_models), a genome-scale metabolic model of an organism or community that the file does not name: 5 reactions and 2 genes.

1. GTP 7,8-8,9-dihydrolase, EC 3.5.4.16
   H2O + GTP -> 2 H+ + Formate + 7,8-Dihydroneopterin 3'-triphosphate  (cytosol)
   Genes: contig_201_pilon_pilon_831667_831110 or contig_64_pilon_pilon_252373_251822
   KEGG R00424; MetaNetX MNXR100453

2. formamidopyrimidine nucleoside triphosphate amidohydrolase, EC 3.5.4.16
   H2O + Formamidopyrimidine nucleoside triphosphate <-> H+ + Formate + 2,5-Diaminopyrimidine nucleoside triphosphate  (cytosol)
   Genes: contig_201_pilon_pilon_831667_831110 or contig_64_pilon_pilon_252373_251822
   MetaNetX MNXR105382

3. 2,5-Diaminopyrimidine nucleoside triphosphate mutase, EC 3.5.4.16
   2,5-Diaminopyrimidine nucleoside triphosphate <-> 2,5-Diamino-6-(5'-triphosphoryl-3',4'-trihydroxy-2'-oxopentyl)- amino-4-oxopyrimidine  (cytosol)
   Genes: contig_201_pilon_pilon_831667_831110 or contig_64_pilon_pilon_252373_251822
   KEGG R05048; MetaNetX MNXR105383

4. 2-Amino-4-hydroxy-6-(erythro-1,2,3-trihydroxypropyl) dihydropteridine triphosphate hydrolase, EC 3.5.4.16
   2,5-Diamino-6-(5'-triphosphoryl-3',4'-trihydroxy-2'-oxopentyl)- amino-4-oxopyrimidine -> H2O + 7,8-Dihydroneopterin 3'-triphosphate  (cytosol)
   Genes: contig_201_pilon_pilon_831667_831110 or contig_64_pilon_pilon_252373_251822
   KEGG R04639; MetaNetX MNXR105370

5. GTP 8,9-hydrolase, EC 3.5.4.16
   H2O + GTP -> H+ + Formamidopyrimidine nucleoside triphosphate  (cytosol)
   Genes: contig_201_pilon_pilon_831667_831110 or contig_64_pilon_pilon_252373_251822
   MetaNetX MNXR105308

Subsystem: preQ0 biosynthesis